(R)- and (S)-3-hydroxybutanoate biosynthesis (engineered) in an organism or community that the file does not name
Subsystem of GCA_900637515.1 (dienerlab/2026_strain_course), a genome-scale metabolic model of an organism or community that the file does not name. It holds 9 reactions and 1 gene.

- NADP + (R)-3-Hydroxyacyl-CoA <-> H+ + NADPH + 3-Oxoacyl-CoA in the cytosol. (3R)-3-Hydroxyacyl-CoA:NADP+ oxidoreductase (EC 1.1.1.36), encoded by LR134375_1_215.
- NAD + M_3_Hydroxybutyryl_CoA <-> 2 H+ + NADH + Acetoacetyl-CoA in the cytosol. 3_Hydroxybutyryl_CoA_reductase (EC 1.1.1.36), encoded by LR134375_1_215.
- H+ + NADPH + Acetoacetyl-CoA -> NADP + (R)-3-Hydroxybutanoyl-CoA in the cytosol. (R)-3-Hydroxybutanoyl-CoA:NADP+ oxidoreductase (EC 1.1.1.36), encoded by LR134375_1_215.
- 2 H+ + NADPH + Acetoacetyl-CoA -> NADP + 3-Hydroxybutanoyl-CoA in the cytosol. (S)-3-Hydroxybutanoyl-CoA:NADP+ oxidoreductase (EC 1.1.1.36), encoded by LR134375_1_215.
- H+ + NADPH + 3-Oxodecanoyl-CoA <-> NADP + (R)-Hydroxydecanoyl-CoA in the cytosol. (3R)-3-Hydroxyacyl-CoA:NADP+ oxidoreductase (EC 1.1.1.36), encoded by LR134375_1_215.
- H+ + NADPH + 3-Oxododecanoyl-CoA <-> NADP + (R)-3-Hydroxydodecanoyl-CoA in the cytosol. (R)-Hydroxyacyl-CoA:NADP oxidoreductase (EC 1.1.1.36), encoded by LR134375_1_215.
- H+ + NADPH + 3-Oxotetradecanoyl-CoA <-> NADP + (R)-3-hydroxytetradecanoyl-coa in the cytosol. (3R)-3-Hydroxyacyl-CoA:NADP+ oxidoreductase (EC 1.1.1.36), encoded by LR134375_1_215.
- H+ + NADPH + 3-Oxohexanoyl-CoA <-> NADP + (R)-Hydroxyhexanoyl-CoA in the cytosol. (3R)-3-Hydroxyacyl-CoA:NADP+ oxidoreductase (EC 1.1.1.36), encoded by LR134375_1_215.
- H+ + NADPH + 3-Oxooctanoyl-CoA <-> NADP + (R)-Hydroxyoctanoyl-CoA in the cytosol. (3R)-3-Hydroxyacyl-CoA:NADP+ oxidoreductase (EC 1.1.1.36), encoded by LR134375_1_215.